AGORA2 Ruminococcus bicirculans ERR1022485: Lysine metabolism
Organism: Ruminococcus bicirculans ERR1022485
4 reactions and 4 genes.

1. L,L-diaminopimelate aminotransferase, EC 2.6.1.83
   LL-2,6-Diaminoheptanedioate + 2-Oxoglutarate <-> L-glutamate + H2O + H+ + 2,3,4,5-Tetrahydrodipicolinate  (cytosol)
   Genes: ERR1022485.contigs.RAST.CDS.2692

2. diaminopimelate decarboxylase, EC 4.1.1.20
   meso-2,6-Diaminoheptanedioate + H+ -> CO2 + L-lysine  (cytosol)
   Genes: ERR1022485.contigs.RAST.CDS.1021

3. lysine decarboxylase, EC 4.1.1.18
   H+ + L-lysine -> 1,5-Diaminopentane + CO2  (cytosol)
   Genes: ERR1022485.contigs.RAST.CDS.1087 or ERR1022485.contigs.RAST.CDS.1502

4. L-2-Amino-6-oxopimelate conversion to 2,3,4,5-Tetrahydrodipicolinate (spontaneous)
   L-2-Amino-6-oxopimelate -> H2O + H+ + 2,3,4,5-Tetrahydrodipicolinate  (cytosol)